Selenocompound metabolism in Gardnerella vaginalis
Subsystem of 2702.468 (emmamglass/bacterialvaginosis_interactions), a genome-scale metabolic model of Gardnerella vaginalis. It holds 4 reactions and 12 genes.
The model file names no subsystems; reactions are grouped by the subsystem or pathway that their identifiers have in BiGG, VMH, KEGG or MetaCyc, so a group may be only a fragment of its pathway.
Identifiers like abq:ABAZ39_06030 are KEGG genes, often of other species, which seem to stand in for this genome's matching genes.

1. ATP:selenate adenylyltransferase, EC 2.7.7.4
   Selenate + ATP <-> PPi + Adenylylselenate  (cytosol)
   Genes: abq:ABAZ39_06030 or rpe:RPE_1761 or rpd:RPD_1153 or pmob:HG718_01310 or gak:X907_0578

2. Hydrogen selenide:NADP+ oxidoreductase, EC 1.8.1.-, 1.8.1.9
   Selenite + 3 NADPH + 4 H+ <-> Selenide + 3 H2O + 3 NADP  (cytosol)
   Genes: fll:EI427_00450 or msz:MSSIH_1582 or mter:4434518_02166 or nou:Natoc_1353 or gva:HMPREF0424_0054

3. methaneselenol:NADP+ oxidoreductase, EC 1.8.1.9
   Methylselenic acid + 2 NADPH + 3 H+ <-> Methaneselenol + 2 H2O + 2 NADP  (cytosol)
   Genes: fll:EI427_00450 or msz:MSSIH_1582 or mter:4434518_02166 or nou:Natoc_1353 or gva:HMPREF0424_0054

4. 5-methyltetrahydropteroyltri-L-glutamate:L-selenohomocysteine Se-methyltransferase, EC 2.1.1.13, 2.1.1.14
   5-Methyltetrahydropteroyltri-L-glutamate + Selenohomocysteine <-> Tetrahydropteroyltri-L-glutamate + Selenomethionine  (cytosol)
   Genes: daa:AKL17_2636 or gva:HMPREF0424_0934